One subsystem of GCA_013393365.1 (dienerlab/2026_strain_course), a genome-scale metabolic model of an organism or community that the file does not name: 5 reactions and 1 gene.

reaction | equation | compartment | EC | gene rule | PMID
Benzaldehyde:NAD+ oxidoreductase | H2O + NAD + Benzaldehyde <=> 2 H+ + NADH + Benzoate | cytosol | 1.2.1.29 | AP022321_1_1345 | -
Gentisate aldehyde:NAD+ oxidoreductase | H2O + NAD + Gentisate aldehyde <=> 2 H+ + NADH + Gentisate | cytosol | 1.2.1.29 | AP022321_1_1345 | -
4-Hydroxyphenylacetaldehyde:NAD+ oxidoreductase | H2O + NAD + 4-Hydroxyphenylacetaldehyde <=> 2 H+ + NADH + 4-Hydroxyphenylacetate | cytosol | 1.2.1.29 | AP022321_1_1345 | -
3,4-Dihydroxyphenylacetaldehyde:NAD+ oxidoreductase | H2O + NAD + Protocatechuatealdehyde <=> 2 H+ + NADH + Homoprotocatechuate | cytosol | 1.2.1.3 | AP022321_1_1345 | -
p-cumic aldehyde:NAD+ oxidoreductase | H2O + NAD + Cuminaldehyde <=> 2 H+ + NADH + p-Cumate | cytosol | 1.2.1.29 | AP022321_1_1345 | -

Subsystem: (-)-dehydrodiconiferyl alcohol degradation